Path2Models BMID000000140637: Retinol metabolism
Organism: Flavobacterium johnsoniae (strain ATCC 17061 / DSM 2064 / UW101)
4 reactions and 4 genes.
The model assigns no subsystems; reactions are grouped by the KEGG pathway of their KEGG reaction, so a group may be only a fragment of its pathway. Arrows are two-way because the pipeline did not curate directions.

reaction | equation | compartment | EC | gene rule | PMID
MNXR4592_i: retinol:NAD+ oxidoreductase | H(+) + NADH(2-) + retinal <-> all-trans-retinol + NAD(+) | intracellular | 1.1.1.1, 1.1.1.105 | FJOH_RS21535 [Fjoh_4167] | -
MNXR4593_i: retinol: NADP+ oxidoreductase | H(+) + retinal + NADPH <-> all-trans-retinol + NADP(+) | intracellular | 1.1.1.-, 1.1.1.105, 1.1.1.300 | FJOH_RS21535 [Fjoh_4167] | -
MNXR57213_i: all-trans-13,14-dihydroretinol:acceptor 13,14-oxidoreductas | AH2 + all-trans-retinol <-> all-trans-13,14-dihydroretinol + an oxidized electron acceptor | intracellular | 1.3.99.23 | MetaCyc_GIXN_1099_MONOMER | -
MNXR6164_i: retinyl-palmitate palmitohydrolase | H2O + all-trans-retinyl palmitate <-> H(+) + palmitate + all-trans-retinol | intracellular | 3.1.1.-, 3.1.1.1, 3.1.1.13, 3.1.1.21, 3.1.1.3, 3.1.1.64 | MetaCyc_GIXN_2504_MONOMER or MetaCyc_GIXN_4246_MONOMER | -